MALME_3M (SysBioChalmers/EnzymeConstrained_humanModels): Beta oxidation of unsaturated fatty acids (n-7) (mitochondrial)
Organism: Homo sapiens
17 reactions and 13 genes.

1. Medium-Chain Acyl Coenzyme A Dehydrogenase (HMR_3240), EC 1.3.8.7, 1.3.8.8, 1.3.8.9, 1.3.99.-
   (13Z)-eicosenoyl-CoA + FAD => FADH2 + trans,cis-2,13-eicosadienoyl-CoA  (mitochondria)
   Genes: ACADVL or ACADM or ACAD9

2. Enoyl Coenzyme A Hydratase (HMR_3241), EC 4.2.1.17
   H2O + trans,cis-2,13-eicosadienoyl-CoA => 3(S)-hydroxy-13-cis-eicosenoyl-CoA  (mitochondria)
   Genes: HADHA and EHHADH and ECHS1

3. 3-Hydroxyacyl Coenzyme A Dehydrogenase (HMR_3242), EC 1.1.1.35, 1.1.1.211
   3(S)-hydroxy-13-cis-eicosenoyl-CoA + NAD+ => 3-oxo-13-cis-eicosenoyl-CoA + H+ + NADH  (mitochondria)
   Genes: HSD17B10 and HADHA and HADH

4. Acetyl Coenzyme A C-Acyltransferase (HMR_3243), EC 2.3.1.16, 1.1.1.211
   3-oxo-13-cis-eicosenoyl-CoA + CoA => acetyl-CoA + cis-vaccenoyl-CoA  (mitochondria)
   Genes: HADHA and HADHB and ACAA2

5. Medium-Chain Acyl Coenzyme A Dehydrogenase (HMR_3244), EC 1.3.8.7, 1.3.8.8, 1.3.8.9, 1.3.99.-
   cis-vaccenoyl-CoA + FAD => FADH2 + trans,cis-octadeca-2,11-dienoyl-CoA  (mitochondria)
   Genes: ACADVL or ACADM or ACAD9

6. Enoyl Coenzyme A Hydratase (HMR_3245), EC 4.2.1.17
   H2O + trans,cis-octadeca-2,11-dienoyl-CoA => (S)-3-hydroxy-11-cis-octadecenoyl-CoA  (mitochondria)
   Genes: HADHA and EHHADH and ECHS1

7. 3-Hydroxyacyl Coenzyme A Dehydrogenase (HMR_3246), EC 1.1.1.35, 1.1.1.211
   (S)-3-hydroxy-11-cis-octadecenoyl-CoA + NAD+ => 3-oxo-11-cis-octadecenoyl-CoA + H+ + NADH  (mitochondria)
   Genes: HSD17B10 and HADHA and HADH

8. Acetyl Coenzyme A C-Acyltransferase (HMR_3247), EC 2.3.1.16, 1.1.1.211
   3-oxo-11-cis-octadecenoyl-CoA + CoA => acetyl-CoA + palmitoleoyl-CoA  (mitochondria)
   Genes: HADHA and HADHB and ACAA2

9. HMR_3250, EC 1.3.8.7, 1.3.8.8, 1.3.8.9, 1.3.99.-
   FAD + palmitoleoyl-CoA => FADH2 + trans,cis-hexadeca-2,9-dienoyl-CoA  (mitochondria)
   Genes: ACADVL or ACADM or ACAD9
   Evidence: PMID 1047780, 8973539, 11135616

10. HMR_3252, EC 4.2.1.17
   H2O + trans,cis-hexadeca-2,9-dienoyl-CoA => (S)-3-hydroxypalmitoleoyl-CoA  (mitochondria)
   Genes: HADHA and EHHADH and ECHS1
   Evidence: PMID 9920399, 10407780, 9568246, 7923814

11. HMR_3254, EC 1.1.1.35, 1.1.1.211
   (S)-3-hydroxypalmitoleoyl-CoA + NAD+ => 3-oxopalmitoleoyl-CoA + H+ + NADH  (mitochondria)
   Genes: HSD17B10 and HADHA and HADH
   Evidence: PMID 7923814, 8319713, 11427448, 9920399

12. HMR_3256, EC 2.3.1.16, 1.1.1.211
   3-oxopalmitoleoyl-CoA + CoA => (7Z)-tetradecenoyl-CoA + acetyl-CoA  (mitochondria)
   Genes: HADHA and HADHB and ACAA2
   Evidence: PMID 7923814, 9920399, 9568246

13. HMR_3258, EC 1.3.8.7, 1.3.8.8, 1.3.8.9, 1.3.99.-
   (7Z)-tetradecenoyl-CoA + FAD => FADH2 + trans,cis-myristo-2,7-dienoyl-CoA  (mitochondria)
   Genes: ACADVL or ACADM or ACAD9
   Evidence: PMID 1047780, 8973539, 11135616

14. HMR_3260, EC 4.2.1.17
   H2O + trans,cis-myristo-2,7-dienoyl-CoA => cis-(3S)-hydroxytetradec-7-enoyl-CoA  (mitochondria)
   Genes: HADHA and EHHADH and ECHS1
   Evidence: PMID 9568246, 7923814, 9920399, 10407780

15. HMR_3262, EC 1.1.1.35, 1.1.1.211
   cis-(3S)-hydroxytetradec-7-enoyl-CoA + NAD+ => 3-oxomyrist-7-enoyl-CoA + H+ + NADH  (mitochondria)
   Genes: HSD17B10 and HADHA and HADH
   Evidence: PMID 8319713, 11427448, 9920399, 7923814

16. HMR_3264, EC 2.3.1.16, 1.1.1.211
   3-oxomyrist-7-enoyl-CoA + CoA => (5Z)-dodecenoyl-CoA + acetyl-CoA  (mitochondria)
   Genes: HADHA and HADHB and ACAA2
   Evidence: PMID 9920399, 9568246, 7923814

17. HMR_3272, EC 5.3.3.8, 5.3.3.-
   (2E)-dodecenoyl-CoA <=> (5Z)-dodecenoyl-CoA  (mitochondria)
   Genes: ECH1 or ECI1 or ECI2
   Evidence: PMID 8486162